One subsystem of Path2Models BMID000000141376, a genome-scale metabolic model of Phenylobacterium zucineum (strain HLK1): 8 reactions and 15 genes.
The model assigns no subsystems; reactions are grouped by the KEGG pathway of their KEGG reaction, so a group may be only a fragment of its pathway. Arrows are two-way because the pipeline did not curate directions.

1. R07765, EC 1.3.1.93
   H(+) + NADH(2-) + (2E)-Octadecenoyl-[acp] <=> Octadecanoyl-[acyl-carrier protein] + NAD(+)  (intracellular)
   Genes: PHZ_c0026 or PHZ_c0563

2. R07764, EC 4.2.1.134
   H2O + (2E)-Octadecenoyl-[acp] <=> 3-Hydroxyoctadecanoyl-[acp]  (intracellular)
   Genes: PHZ_c1769

3. R07763, EC 1.1.1.100
   H(+) + 3-Oxostearoyl-[acp] + NADPH <=> 3-Hydroxyoctadecanoyl-[acp] + NADP(+)  (intracellular)
   Genes: PHZ_c1118 or PHZ_c1119 or PHZ_c1558 or PHZ_c2229

4. R07759, EC 1.1.1.-, 1.1.1.211, 1.1.1.330
   H(+) + 3-oxooctadecanoyl-CoA(4-) + NADPH <=> 3-hydroxyoctadecanoyl-CoA(4-) + NADP(+)  (intracellular)
   Genes: PHZ_c1118 or PHZ_c1119 or PHZ_c1558 or PHZ_c2229

5. R07762, EC 2.3.1.179, 2.3.1.199, 2.3.1.41
   CO(2) + 3-Oxostearoyl-[acp] + holo-[acyl-carrier protein] <=> carboxyacetyl-[acyl-carrier protein] + palmitoyl-[acyl-carrier protein]  (intracellular)
   Genes: PHZ_c1560 or PHZ_c0028

6. Palmitoyl-CoA hydrolase, EC 3.1.2.2, 3.1.2.22
   H2O + palmitoyl-CoA <=> H(+) + palmitate + CoA  (intracellular)
   Genes: PHZ_c2402 or PHZ_c0113 or PHZ_c0114 or PHZ_c0146 or PHZ_c0733 or PHZ_c3298

7. Stearoyl-CoA hydrolase, EC 3.1.2.2, 3.1.2.20
   H2O + stearoyl-CoA(4-) <=> H(+) + CoA + stearate  (intracellular)
   Genes: PHZ_c0113 or PHZ_c0114 or PHZ_c0146

8. Oleoyl-CoA hydrolase, EC 3.1.2.-, 3.1.2.2, 3.1.2.20
   H2O + oleoyl-CoA(4-) <=> H(+) + CoA + oleate  (intracellular)
   Genes: PHZ_c0113 or PHZ_c0114 or PHZ_c0146

Subsystem: Biosynthesis of unsaturated fatty acids